Cardiolipin Biosynthesis CL(16:0/18:0/18:2(9Z,12Z)/18:3(9Z,12Z,15Z)) (SMP0098424, PW099447)

Organism: Drosophila melanogaster
Category: Metabolic

Description:
Cardiolipin (CL) is an important component of the inner mitochondrial membrane where it constitutes about 20% of the total lipid composition. It is essential for the optimal function of numerous enzymes that are involved in mitochondrial energy metabolism (Wikipedia). Cardiolipin biosynthesis occurs mainly in the mitochondria, but there also exists an alternative synthesis route for CDP-diacylglycerol that takes place in the endoplasmic reticulum. This second route may supplement this pathway. All membrane-localized enzymes are coloured dark green in the image. First, dihydroxyacetone phosphate (or glycerone phosphate) from glycolysis is used by the cytosolic enzyme glycerol-3-phosphate dehydrogenase [NAD(+)] to synthesize sn-glycerol 3-phosphate. Second, the mitochondrial outer membrane enzyme glycerol-3-phosphate acyltransferase esterifies an acyl-group to the sn-1 position of sn-glycerol 3-phosphate to form 1-acyl-sn-glycerol 3-phosphate (lysophosphatidic acid or LPA). Third, the enzyme 1-acyl-sn-glycerol-3-phosphate acyltransferase converts LPA into phosphatidic acid (PA or 1,2-diacyl-sn-glycerol 3-phosphate) by esterifying an acyl-group to the sn-2 position of the glycerol backbone. PA is then transferred to the inner mitochondrial membrane to continue cardiolipin synthesis. Fourth, magnesium-dependent phosphatidate cytidylyltransferase catalyzes the conversion of PA into CDP-diacylglycerol. Fifth, CDP-diacylglycerol--glycerol-3-phosphate 3-phosphatidyltransferase synthesizes phosphatidylglycerophosphate (PGP). Sixth, phosphatidylglycerophosphatase and protein-tyrosine phosphatase dephosphorylates PGP to form phosphatidylglycerol (PG). Last, cardiolipin synthase catalyzes the synthesis of cardiolipin by transferring a phosphatidyl group from a second CDP-diacylglycerol to PG. It requires a divalent metal cation cofactor.

Proteins:
Phosphatidate cytidylyltransferase (CdsA-RA, B6IDT4); BcDNA.GH07066 (mino, Q9Y137); 1-acyl-sn-glycerol-3-phosphate acyltransferase (Agpat1, Q9VYJ4); Glycerol-3-phosphate dehydrogenase [NAD(+)], cytoplasmic (Gpdh, Q9VML0); CDP-diacylglycerol--glycerol-3-phosphate 3-phosphatidyltransferase (PL D, Q9VE36); Phosphatidylglycerophosphatase and protein-tyrosine phosphatase 1 (PTPMT1, Q9VCI6); Probable cardiolipin synthase (CMP-forming) (CLS, Q9VBN4)

Metabolites:
CDP-DG(16:0/18:0); CDP-DG(18:2(9Z,12Z)/18:3(9Z,12Z,15Z)); CL(16:0/18:0/18:2(9Z,12Z)/18:3(9Z,12Z,15Z)); Coenzyme A; Cytidine monophosphate; Cytidine triphosphate; Dihydroxyacetone phosphate; Glycerol 3-phosphate; Hydrogen Ion; LPA(16:0/0:0); NAD; NADH; PA(16:0/18:0); PG(16:0/18:0); PGP(16:0/18:0); Palmityl-CoA; Phosphate; Pyrophosphate; Stearoyl-CoA; Water

Steps:
1. NADH + Dihydroxyacetone phosphate + Hydrogen Ion => NAD + Glycerol 3-phosphate; catalyst: Glycerol-3-phosphate dehydrogenase [NAD(+)], cytoplasmic (Gpdh)
2. Palmityl-CoA + Glycerol 3-phosphate => Coenzyme A + LPA(16:0/0:0); catalyst: BcDNA.GH07066 (mino)
3. Stearoyl-CoA + LPA(16:0/0:0) => Coenzyme A + PA(16:0/18:0); catalyst: 1-acyl-sn-glycerol-3-phosphate acyltransferase (Agpat1)
4. Transport: PA(16:0/18:0) [Mitochondrial Outer Membrane] => PA(16:0/18:0) [Mitochondrial Inner Membrane]
5. Cytidine triphosphate + PA(16:0/18:0) => CDP-DG(16:0/18:0) + Pyrophosphate; catalyst: Phosphatidate cytidylyltransferase (CdsA-RA); EC 2.7.7.41
6. CDP-DG(16:0/18:0) + Glycerol 3-phosphate => Cytidine monophosphate + PGP(16:0/18:0); catalyst: CDP-diacylglycerol--glycerol-3-phosphate 3-phosphatidyltransferase (PL D); EC 2.7.8.5
7. Water + PGP(16:0/18:0) => PG(16:0/18:0) + Phosphate; catalyst: Phosphatidylglycerophosphatase and protein-tyrosine phosphatase 1 (PTPMT1)
8. CDP-DG(18:2(9Z,12Z)/18:3(9Z,12Z,15Z)) + PG(16:0/18:0) => CL(16:0/18:0/18:2(9Z,12Z)/18:3(9Z,12Z,15Z)) + Cytidine monophosphate; catalyst: Probable cardiolipin synthase (CMP-forming) (CLS)

Linked pathways:
Glycolysis via Dihydroxyacetone phosphate